Pathway: Nucleotide metabolism - Pyruvatibacter mobilis
KEGG pathway pmob01232
Organism: Pyruvatibacter mobilis (Prokaryotes > Bacteria > Alphaproteobacteria > Pyruvatibacter)
Projected from a reference pathway through KEGG orthologs, so not all of it need apply to this organism.
Class: Pathway map

[Deoxyribonucleotide biosynthesis, ADP/GDP/CDP/UDP => dATP/dGTP/dCTP/dUTP (module M00053, complete in this genome)]
1. ADP => dADP. dADP + Thioredoxin disulfide + H2O <=> Thioredoxin + ADP (R02017, EC 1.17.4.1). Catalysed by ribonucleoside-diphosphate reductase alpha chain: HG718_08125, HG718_11065; ribonucleoside-diphosphate reductase beta chain: HG718_11060.
2. dADP <=> dATP. ATP + dADP <=> ADP + dATP (R01137, EC 2.7.4.6). Catalysed by nucleoside-diphosphate kinase: ndk (HG718_08185).
3. New starting compound: GDP => dGDP. dGDP + Thioredoxin disulfide + H2O <=> GDP + Thioredoxin (R02019, EC 1.17.4.1). Catalysed by ribonucleoside-diphosphate reductase alpha chain: HG718_08125, HG718_11065; ribonucleoside-diphosphate reductase beta chain: HG718_11060.
4. dGDP <=> dGTP. ATP + dGDP <=> ADP + dGTP (R01857, EC 2.7.4.6). Catalysed by nucleoside-diphosphate kinase: ndk.
5. New starting compound: CDP => dCDP. dCDP + Thioredoxin disulfide + H2O <=> Thioredoxin + CDP (R02024, EC 1.17.4.1). Catalysed by ribonucleoside-diphosphate reductase alpha chain: HG718_08125, HG718_11065; ribonucleoside-diphosphate reductase beta chain: HG718_11060.
6. dCDP <=> dCTP. ATP + dCDP <=> ADP + dCTP (R02326, EC 2.7.4.6). Catalysed by nucleoside-diphosphate kinase: ndk.
7. New starting compound: UDP <=> dUDP. dUDP + Thioredoxin disulfide + H2O <=> Thioredoxin + UDP (R02018, EC 1.17.4.1). Catalysed by ribonucleoside-diphosphate reductase alpha chain: HG718_08125, HG718_11065; ribonucleoside-diphosphate reductase beta chain: HG718_11060.
8. dUDP <=> dUTP. ATP + dUDP <=> ADP + dUTP (R02331, EC 2.7.4.6). Catalysed by nucleoside-diphosphate kinase: ndk.

[Pyrimidine deoxyribonucleotide biosynthesis, UDP => dTTP (module M00938, complete in this genome)]
1. UDP <=> dUDP. Reaction R02018 (HG718_08125, HG718_11065, HG718_11060), as in step 7 of module M00053.
2. dUDP <=> dUTP. Reaction R02331 (ndk), as in step 8 of module M00053.
3. dUTP => dUMP. dUTP + H2O <=> dUMP + Diphosphate (R02100, EC 3.6.1.23). Catalysed by dUTP diphosphatase: dut (HG718_13000).
4. dUMP => dTMP. dUMP + 5,10-Methylenetetrahydrofolate <=> Dihydrofolate + dTMP (R02101, EC 2.1.1.45). Catalysed by thymidylate synthase: HG718_03380.
5. dTMP => dTDP. ATP + dTMP <=> ADP + dTDP (R02094, EC 2.7.4.9). Catalysed by dTMP kinase: HG718_07030.
6. dTDP <=> dTTP. ATP + dTDP <=> ADP + dTTP (R02093, EC 2.7.4.6). Catalysed by nucleoside-diphosphate kinase: ndk.

[Guanine ribonucleotide biosynthesis, IMP => GDP,GTP (module M00050, complete in this genome)]
1. IMP => Xanthosine 5'-phosphate. IMP + NAD+ + H2O <=> Xanthosine 5'-phosphate + NADH + H+ (R01130, EC 1.1.1.205). Catalysed by IMP dehydrogenase: guaB (HG718_08430).
2. Xanthosine 5'-phosphate => GMP. ATP + Xanthosine 5'-phosphate + Ammonia <=> AMP + Diphosphate + GMP (R01230, EC 6.3.5.2). Catalysed by GMP synthase (glutamine-hydrolysing): guaA (HG718_08420). Alternatively: ATP + Xanthosine 5'-phosphate + L-Glutamine + H2O <=> AMP + Diphosphate + GMP + L-Glutamate (R01231, EC 6.3.5.2). Catalysed by GMP synthase (glutamine-hydrolysing): guaA.
3. GMP <=> GDP. ATP + GMP <=> ADP + GDP (R00332, EC 2.7.4.8). Catalysed by guanylate kinase: gmk (HG718_08245).
4. GDP <=> GTP. ATP + GDP <=> ADP + GTP (R00330, EC 2.7.4.6). Catalysed by nucleoside-diphosphate kinase: ndk.

[Pyrimidine ribonucleotide biosynthesis, UMP => UDP/UTP,CDP/CTP (module M00052, complete in this genome)]
1. UMP <=> UDP. ATP + UMP <=> ADP + UDP (R00158, EC 2.7.4.22). Catalysed by uridylate kinase: HG718_07590.
2. UDP <=> UTP. ATP + UDP <=> ADP + UTP (R00156, EC 2.7.4.6). Catalysed by nucleoside-diphosphate kinase: ndk.
3. UTP => CTP. ATP + UTP + Ammonia <=> ADP + Orthophosphate + CTP (R00571, EC 6.3.4.2). Catalysed by CTP synthase: HG718_07450. Alternatively: ATP + UTP + L-Glutamine + H2O <=> ADP + Orthophosphate + CTP + L-Glutamate (R00573, EC 6.3.4.2). Catalysed by CTP synthase: HG718_07450.
4. CTP <=> CDP. ATP + CDP <=> ADP + CTP (R00570, EC 2.7.4.6). Catalysed by nucleoside-diphosphate kinase: ndk.

[Adenine ribonucleotide biosynthesis, IMP => ADP,ATP (module M00049, complete in this genome)]
1. IMP => N6-(1,2-Dicarboxyethyl)-AMP. GTP + IMP + L-Aspartate <=> GDP + Orthophosphate + N6-(1,2-Dicarboxyethyl)-AMP (R01135, EC 6.3.4.4). Catalysed by adenylosuccinate synthase: HG718_02130.
2. N6-(1,2-Dicarboxyethyl)-AMP => AMP. N6-(1,2-Dicarboxyethyl)-AMP <=> Fumarate + AMP (R01083, EC 4.3.2.2). Catalysed by adenylosuccinate lyase: HG718_04220.
3. AMP <=> ADP. ATP + AMP <=> 2 ADP (R00127, EC 2.7.4.3). Catalysed by adenylate kinase: HG718_05175.
4. ADP <=> ATP. ATP + NDP <=> ADP + Nucleoside triphosphate (R00331, EC 2.7.4.6). Catalysed by nucleoside-diphosphate kinase: ndk.

[Adenine ribonucleotide degradation, AMP => Urate (module M00958, partly present)]
1. AMP => IMP. Reaction R00181. No gene is listed for this step.
2. IMP => Inosine. IMP + H2O <=> Inosine + Orthophosphate (R01126, EC 3.1.3.5). Catalysed by 5'/3'-nucleotidase: surE (HG718_06525).
3. From the substrate of step 1: AMP => Adenosine. AMP + H2O <=> Adenosine + Orthophosphate (R00183, EC 3.1.3.5). Catalysed by 5'/3'-nucleotidase: surE.
4. Adenosine => Inosine. Adenosine + H2O <=> Inosine + Ammonia (R01560, EC 3.5.4.4). Catalysed by purine-nucleoside/S-methyl-5'-thioadenosine phosphorylase / adenosine deaminase: pgeF (HG718_02745).
5. Inosine <=> Hypoxanthine. Inosine + Orthophosphate <=> Hypoxanthine + alpha-D-Ribose 1-phosphate (R01863, EC 2.4.2.1). Catalysed by purine-nucleoside/S-methyl-5'-thioadenosine phosphorylase / adenosine deaminase: pgeF.
6. Hypoxanthine => Xanthine. Reaction R01768 or R01769. No gene is listed for this step.
7. Xanthine => Urate. Reaction R02103 or R02107. No gene is listed for this step.

[Guanine ribonucleotide degradation, GMP => Urate (module M00959, partly present)]
1. GMP => Guanosine. GMP + H2O <=> Guanosine + Orthophosphate (R01227, EC 3.1.3.5). Catalysed by 5'/3'-nucleotidase: surE.
2. Guanosine <=> Guanine. Guanosine + Orthophosphate <=> Guanine + alpha-D-Ribose 1-phosphate (R02147, EC 2.4.2.1). Catalysed by purine-nucleoside/S-methyl-5'-thioadenosine phosphorylase / adenosine deaminase: pgeF.
3. Guanine => Xanthine. Reaction R01676. No gene is listed for this step.
4. Xanthine => Urate. Reaction R02103 or R02107. No gene is listed for this step.

[Further reactions]
  Adenine <=> AMP. AMP + Diphosphate <=> Adenine + 5-Phospho-alpha-D-ribose 1-diphosphate (R00190, EC 2.4.2.7). Catalysed by adenine phosphoribosyltransferase: HG718_02685.
  dGTP => Deoxyguanosine. dGTP + H2O <=> Deoxyguanosine + Triphosphate (R01856, EC 3.1.5.1). Catalysed by dGTPase: HG718_06470.
  dGMP => Deoxyguanosine. dGMP + H2O <=> Deoxyguanosine + Orthophosphate (R01968, EC 3.1.3.5, 3.1.3.89). Catalysed by 5'/3'-nucleotidase: surE; 5'-nucleotidase: HG718_09920.
  dGMP <=> dGDP. ATP + dGMP <=> ADP + dGDP (R02090, EC 2.7.4.8). Catalysed by guanylate kinase: gmk.
  UMP => Uridine. UMP + H2O <=> Uridine + Orthophosphate (R00963, EC 3.1.3.5). Catalysed by 5'/3'-nucleotidase: surE.
  CMP => Cytidine. CMP + H2O <=> Cytidine + Orthophosphate (R00511, EC 3.1.3.5). Catalysed by 5'/3'-nucleotidase: surE.
  CMP <=> CDP. ATP + CMP <=> ADP + CDP (R00512, EC 2.7.4.25). Catalysed by CMP/dCMP kinase: HG718_12085.
  dUMP => dUDP. ATP + dUMP <=> ADP + dUDP (R02098, EC 2.7.4.9). Catalysed by dTMP kinase: HG718_07030.
  dUMP => Deoxyuridine. dUMP + H2O <=> Deoxyuridine + Orthophosphate (R02102, EC 3.1.3.5, 3.1.3.89). Catalysed by 5'/3'-nucleotidase: surE; 5'-nucleotidase: HG718_09920.
  dCMP => Deoxycytidine. dCMP + H2O <=> Deoxycytidine + Orthophosphate (R01664, EC 3.1.3.5, 3.1.3.89). Catalysed by 5'/3'-nucleotidase: surE; 5'-nucleotidase: HG718_09920.
  dCMP <=> dCDP. ATP + dCMP <=> ADP + dCDP (R01665, EC 2.7.4.25). Catalysed by CMP/dCMP kinase: HG718_12085.
  dCTP => dUTP. dCTP + H2O <=> dUTP + Ammonia (R02325, EC 3.5.4.13). Catalysed by dCTP deaminase: HG718_11485.
  dTMP => Thymidine. dTMP + H2O <=> Thymidine + Orthophosphate (R01569, EC 3.1.3.5, 3.1.3.89). Catalysed by 5'/3'-nucleotidase: surE; 5'-nucleotidase: HG718_09920.
  dTTP => dTMP. dTTP + H2O <=> dTMP + Diphosphate (R11323, EC 3.6.1.9, 3.6.1.-). Catalysed by nucleoside triphosphate diphosphatase: mazG (HG718_07235); nucleoside triphosphate pyrophosphatase: maf (HG718_10920), maf (HG718_13510).
  Adenosine <=> Adenine. Adenosine + Orthophosphate <=> Adenine + alpha-D-Ribose 1-phosphate (R01561, EC 2.4.2.1). Catalysed by purine-nucleoside/S-methyl-5'-thioadenosine phosphorylase / adenosine deaminase: pgeF.
  Xanthosine 5'-phosphate => Xanthosine. Xanthosine 5'-phosphate + H2O <=> Xanthosine + Orthophosphate (R02719, EC 3.1.3.5). Catalysed by 5'/3'-nucleotidase: surE.
  ATP => AMP. ATP + H2O <=> AMP + Diphosphate (R00087, EC 3.6.1.9). Catalysed by nucleoside triphosphate diphosphatase: mazG.
  GTP => GMP. GTP + H2O <=> GMP + Diphosphate (R00426, EC 3.6.1.9). Catalysed by nucleoside triphosphate diphosphatase: mazG.
  UTP => UMP. UTP + H2O <=> UMP + Diphosphate (R00662, EC 3.6.1.9, 3.6.1.-). Catalysed by nucleoside triphosphate diphosphatase: mazG; nucleoside triphosphate pyrophosphatase: maf.
  CTP => CMP. CTP + H2O <=> CMP + Diphosphate (R00515, EC 3.6.1.9, 3.6.1.-). Catalysed by nucleoside triphosphate diphosphatase: mazG; nucleoside triphosphate pyrophosphatase: maf.
  XTP => Xanthosine 5'-phosphate. XTP + H2O <=> Xanthosine 5'-phosphate + Diphosphate (R02720, EC 3.6.1.66). Catalysed by XTP/dITP diphosphohydrolase: rdgB (HG718_13330).
  dIDP <=> dITP. ATP + dIDP <=> ADP + dITP (R03530, EC 2.7.4.6). Catalysed by nucleoside-diphosphate kinase: ndk.
  dITP => 2'-Deoxyinosine 5'-phosphate. dITP + H2O <=> 2'-Deoxyinosine 5'-phosphate + Diphosphate (R03531, EC 3.6.1.66). Catalysed by XTP/dITP diphosphohydrolase: rdgB.
  2'-Deoxyinosine 5'-phosphate => Deoxyinosine. 2'-Deoxyinosine 5'-phosphate + H2O <=> Deoxyinosine + Orthophosphate (R12958, EC 3.1.3.5, 3.1.3.89). Catalysed by 5'/3'-nucleotidase: surE; 5'-nucleotidase: HG718_09920.
  IDP <=> ITP. ATP + IDP <=> ADP + ITP (R00722, EC 2.7.4.6). Catalysed by nucleoside-diphosphate kinase: ndk.
  dAMP <=> dADP. ATP + dAMP <=> ADP + dADP (R01547, EC 2.7.4.3). Catalysed by adenylate kinase: HG718_05175.
  dAMP => Deoxyadenosine. dAMP + H2O <=> Deoxyadenosine + Orthophosphate (R02088, EC 3.1.3.5, 3.1.3.89). Catalysed by 5'/3'-nucleotidase: surE; 5'-nucleotidase: HG718_09920.

[Modules complete in this genome]
  Adenine ribonucleotide biosynthesis, IMP => ADP,ATP (M00049)
  Guanine ribonucleotide biosynthesis, IMP => GDP,GTP (M00050)
  Pyrimidine ribonucleotide biosynthesis, UMP => UDP/UTP,CDP/CTP (M00052)
  Deoxyribonucleotide biosynthesis, ADP/GDP/CDP/UDP => dATP/dGTP/dCTP/dUTP (M00053)
  Pyrimidine deoxyribonucleotide biosynthesis, UDP => dTTP (M00938)
